Transport of unknown mechanism in an organism or community that the file does not name
Subsystem of SRR9275409.asm1 (Gibbons-Lab/2021_microbiome_course_data), a genome-scale metabolic model of an organism or community that the file does not name. It holds 5 reactions and 1 gene.
The model file names no subsystems; reactions are grouped by the subsystem or pathway that their identifiers have in BiGG, VMH, KEGG or MetaCyc, so a group may be only a fragment of its pathway.

reaction | equation | compartment | EC | gene rule | PMID
BTNTe: Release of biotin across the basolatral membrane | Biotin [cytosol] <=> Biotin [extracellular space] | several | - | - | -
DHPt | 4,5-dihydroxy-2,3-pentanedione [cytosol] => 4,5-dihydroxy-2,3-pentanedione [extracellular space] | several | - | - | -
HAMt | Hydroxylamine [extracellular space] => Hydroxylamine [cytosol] | several | - | - | -
IBTOLt | Isobutanol [cytosol] => Isobutanol [extracellular space] | several | - | - | -
PIt: Inorganic phosphate exchange, diffusion | Phosphate [cytosol] => Phosphate [extracellular space] | several | - | k141_151_91 | -